One subsystem of KBase model GCF_000471965.1, a genome-scale metabolic model of Blattabacterium sp. (Nauphoeta cinerea): 9 reactions and 10 genes.
The model file names no subsystems; reactions are grouped by the subsystem or pathway that their identifiers have in BiGG, VMH, KEGG or MetaCyc, so a group may be only a fragment of its pathway.

- NAD + Phosphate + Glyceraldehyde3-phosphate ⇌ NADH + H+ + 1,3-Bisphospho-D-glycerate in the cytosol. D-Glyceraldehyde-3-phosphate:NAD+ oxidoreductase(phosphorylating) (EC 1.2.1.12, 1.2.1.59), encoded by K645_RS00220.
- ATP + 3-Phosphoglycerate ⇌ ADP + 1,3-Bisphospho-D-glycerate in the cytosol. ATP:3-phospho-D-glycerate 1-phosphotransferase (EC 2.7.2.3), encoded by K645_RS01425.
- Glyceraldehyde3-phosphate ⇌ Glycerone-phosphate in the cytosol. D-glyceraldehyde-3-phosphate aldose-ketose-isomerase (EC 5.3.1.1), encoded by K645_RS00525.
- Acetyl-CoA + Dihydrolipoamide ⇌ CoA + S-Acetyldihydrolipoamide in the cytosol. acetyl-CoA:enzyme N6-(dihydrolipoyl)lysine S-acetyltransferase (EC 2.3.1.12), encoded by K645_RS00495.
- Lipoamide + 2-Hydroxyethyl-ThPP ⇌ TPP + S-Acetyldihydrolipoamide in the cytosol. 2-(alpha-Hydroxyethyl)thiamine diphosphate:lipoamide (EC 1.2.4.1), encoded by K645_RS02190 and K645_RS00500.
- Pyruvate + TPP + H+ → CO2 + 2-Hydroxyethyl-ThPP in the cytosol. pyruvate:thiamin diphosphate acetaldehydetransferase (decarboxylating) (EC 1.2.4.1, 2.2.1.6, 4.1.1.1), encoded by (K645_RS02725 and K645_RS02720) or (K645_RS02190 and K645_RS00500).
- 2-Phospho-D-glycerate ⇌ 3-Phosphoglycerate in the cytosol. 2-Phospho-D-glycerate 2,3-phosphomutase (EC 5.4.2.1, 5.4.2.11, 5.4.2.12), encoded by K645_RS01145.
- 2-Phospho-D-glycerate ⇌ H2O + Phosphoenolpyruvate in the cytosol. 2-phospho-D-glycerate hydro-lyase (phosphoenolpyruvate-forming) (EC 4.2.1.11), encoded by K645_RS01310.
- D-glucose-6-phosphate → Glucose-1-phosphate in the cytosol. alpha-D-Glucose 1-phosphate 1,6-phosphomutase (EC 5.4.2.2, 5.4.2.5), no gene assigned.

Genes: K645_RS02190, K645_RS00500, K645_RS00220, K645_RS00525, K645_RS00495, K645_RS01425, K645_RS01145, K645_RS02725, K645_RS02720, K645_RS01310

Subsystem: Glycolysis / Gluconeogenesis